A KEGG organism pathway
Organism: Shewanella sp. MR-4 (Prokaryotes > Bacteria > other Gammaproteobacteria > Shewanella)
Genes are placed on KEGG's reference pathway by orthology. The organism may not use every step.

Reaction sequence 1:
1) D-Glucose 1-phosphate => dTDP-glucose. dTTP + D-Glucose 1-phosphate <=> Diphosphate + dTDP-glucose (R02328, EC 2.7.7.24). Catalysed by glucose-1-phosphate thymidylyltransferase: Shewmr4_1338, Shewmr4_1319.
2) dTDP-glucose => dTDP-4-oxo-6-deoxy-D-glucose. dTDP-glucose <=> dTDP-4-oxo-6-deoxy-D-glucose + H2O (R06513, EC 4.2.1.46). Catalysed by dTDP-glucose 4,6-dehydratase: Shewmr4_1318.
3) dTDP-4-oxo-6-deoxy-D-glucose <=> dTDP-4-dehydro-beta-L-rhamnose (R06514, EC 5.1.3.13). Catalysed by dTDP-4-dehydrorhamnose 3,5-epimerase: Shewmr4_1339.
4) dTDP-4-dehydro-beta-L-rhamnose => dTDP-L-rhamnose. dTDP-L-rhamnose + NADP+ <=> dTDP-4-dehydro-beta-L-rhamnose + NADPH + H+ (R02777, EC 1.1.1.133). Catalysed by dTDP-4-dehydrorhamnose reductase: Shewmr4_2618, Shewmr4_3531.

Further reactions:
* D-Glucose 1-phosphate <=> D-Glucose 6-phosphate (R08639, EC 5.4.2.2). Catalysed by phosphoglucomutase: Shewmr4_2031.
* 1D-myo-Inositol 3-phosphate => myo-Inositol. 1D-myo-Inositol 3-phosphate + H2O <=> myo-Inositol + Orthophosphate (R01187, EC 3.1.3.25). Catalysed by myo-inositol-1(or 4)-monophosphatase: Shewmr4_1735.

Compounds on the reference map, across all species:
D-Glucose; D-Glucose 6-phosphate; D-Glucose 1-phosphate; myo-Inositol; Streptomycin; dTDP-4-dehydro-beta-L-rhamnose; 2,4,6/3,5-Pentahydroxycyclohexanone; dTDP-glucose; Streptidine 6-phosphate; Streptomycin 6-phosphate; 1-Amino-1-deoxy-scyllo-inositol; Dihydrostreptomycin 6-phosphate; 1-Amino-1-deoxy-scyllo-inositol 4-phosphate; 1-Guanidino-1-deoxy-scyllo-inositol 4-phosphate; 1D-1-Guanidino-3-amino-1,3-dideoxy-scyllo-inositol; dTDP-L-rhamnose; dTDP-L-dihydrostreptose; 1D-myo-Inositol 3-phosphate; 1-Guanidino-1-deoxy-scyllo-inositol; 1D-1-Guanidino-1-deoxy-3-dehydro-scyllo-inositol; O-(1->4)-alpha-L-Dihydrostreptosyl-streptidine 6-phosphate; NDP-N-methyl-L-glucosamine; N1-Amidinostreptamine 6-phosphate; dTDP-4-oxo-6-deoxy-D-glucose

This pathway is Streptomycin biosynthesis - Shewanella sp. MR-4.
KEGG pathway she00521
Class: Metabolism > Biosynthesis of other secondary metabolites

Streptomycin is an aminocyclitol-aminoglycoside antibiotic produced by Streptomyces griseus. Streptomycin consists of aminocyclitol (streptidine), 6-deoxyhexose (streptose), and N-methyl-L-glucosamine moieties, which are formed by independent biosynthetic pathways. All of the moieties are derived from D-glucose. The streptidine moiety is synthesized via myo-inositol, which is then oxidized at C-1 and transaminated to give scyllo-inosamine. After phosphorylation, the compound is transamidinated by arginine. The same procedure is repeated at the C-3 position. The streptose moiety is made from D-glucose via a dTDP-glucose pathway. The exact biosynthetic route for the N-methyl-L-glucosamine moiety is unknown, though the biosynthetic gene cluster have been proposed.

Modules complete in this genome:
* dTDP-L-Rha biosynthesis, Glc-1P => dTDP-L-Rha (M00793)

Related pathways:
* Polyketide sugar unit biosynthesis
